v4.1.2 (JBiaggi/GECKO): Reactions with no subsystem (part 3 of 14)
Organism: Yarrowia lipolytica
2514 reactions and 838 genes.

320. 2-enoyl-CoA hydratase (3-hydroxy-cis-tetradec-5-enoyl-CoA) (y002265), EC 1.1.1.n12, 4.2.1.119
   0.375386 prot_F2Z6I5 [cytoplasm] + H2O [peroxisome] + trans-2,cis-5-tetradecadienoyl-CoA [peroxisome] -> (R)-3-hydroxy-cis-tetradec-5-enoyl-CoA [peroxisome]
   Genes: YALI0E15378g
   Evidence: PMID 12697341
   Note: Reaction included due to bidirectional BLAST with S. cerevisiae gene, added by getModelFromHomology

321. 3-hydroxyacyl-CoA dehydrogenase (3-oxo-cis-tetradec-5-enoyl-CoA) (y002282), EC 1.1.1.n12, 4.2.1.119
   0.375386 prot_F2Z6I5 [cytoplasm] + NAD [peroxisome] + (R)-3-hydroxy-cis-tetradec-5-enoyl-CoA [peroxisome] -> H+ [peroxisome] + NADH [peroxisome] + 3-oxo-cis-tetradec-5-enoyl-CoA [peroxisome]
   Genes: YALI0E15378g
   Evidence: PMID 12697341
   Note: Reaction included due to bidirectional BLAST with S. cerevisiae gene, added by getModelFromHomology

322. usage_prot_F2Z6J3
   -> prot_F2Z6J3  (cytoplasm)
   Genes: YALI0F01320g

323. usage_prot_F2Z6J4
   -> prot_F2Z6J4  (cytoplasm)
   Genes: YALI0A09042g

324. usage_prot_O74932
   -> prot_O74932  (cytoplasm)
   Genes: YALI0E14685g

325. usage_prot_O74934
   -> prot_O74934  (cytoplasm)
   Genes: YALI0E32835g

326. usage_prot_O74935
   -> prot_O74935  (cytoplasm)
   Genes: YALI0F10857g

327. usage_prot_O74936
   -> prot_O74936  (cytoplasm)
   Genes: YALI0D24750g

328. usage_prot_P18120
   prot_pool -> prot_P18120  (cytoplasm)
   Genes: YALI0C00407g

329. usage_prot_P29407
   -> prot_P29407  (cytoplasm)
   Genes: YALI0D12400g

330. usage_prot_P30614
   -> prot_P30614  (cytoplasm)
   Genes: YALI0F09185g

331. usage_prot_P34229
   -> prot_P34229  (cytoplasm)
   Genes: YALI0B15059g

332. usage_prot_P38997
   -> prot_P38997  (cytoplasm)
   Genes: YALI0B15444g

333. usage_prot_P41555
   -> prot_P41555  (cytoplasm)
   Genes: YALI0C16885g

334. usage_prot_P41923
   -> prot_P41923  (cytoplasm)
   Genes: YALI0F21527g

335. usage_prot_P41943
   -> prot_P41943  (cytoplasm)
   Genes: YALI0C23617g

336. acetate transport (y001106_EXP_2)
   4.2391 prot_P41943 [cytoplasm] + acetate [cytoplasm] -> acetate [extracellular]
   Genes: YALI0C23617g
   Evidence: PMID 14968426
   Note: Reaction included due to bidirectional BLAST with S. cerevisiae gene, added by getModelFromHomology

337. acetate transport (reversible) (y001106_REV_EXP_1)
   12.0472 prot_Q6CAY7 [cytoplasm] + acetate [extracellular] -> acetate [cytoplasm]
   Genes: YALI0C23298g
   Evidence: PMID 14968426
   Note: Reaction included due to bidirectional BLAST with S. cerevisiae gene, added by getModelFromHomology

338. acetate transport (y001106_EXP_1)
   12.0472 prot_Q6CAY7 [cytoplasm] + acetate [cytoplasm] -> acetate [extracellular]
   Genes: YALI0C23298g
   Evidence: PMID 14968426
   Note: Reaction included due to bidirectional BLAST with S. cerevisiae gene, added by getModelFromHomology

339. acetate transport (reversible) (y001106_REV_EXP_2)
   4.2391 prot_P41943 [cytoplasm] + acetate [extracellular] -> acetate [cytoplasm]
   Genes: YALI0C23617g
   Evidence: PMID 14968426
   Note: Reaction included due to bidirectional BLAST with S. cerevisiae gene, added by getModelFromHomology

340. acetate transport (y001106_EXP_3)
   1.05708 prot_Q6C635 [cytoplasm] + acetate [cytoplasm] -> acetate [extracellular]
   Genes: YALI0E12837g
   Evidence: PMID 14968426
   Note: Reaction included due to bidirectional BLAST with S. cerevisiae gene, added by getModelFromHomology

341. acetate transport (reversible) (y001106_REV_EXP_3)
   1.05708 prot_Q6C635 [cytoplasm] + acetate [extracellular] -> acetate [cytoplasm]
   Genes: YALI0E12837g
   Evidence: PMID 14968426
   Note: Reaction included due to bidirectional BLAST with S. cerevisiae gene, added by getModelFromHomology

342. acetate transport (y001106_EXP_4)
   0.0305896 prot_Q6C4F1 [cytoplasm] + acetate [cytoplasm] -> acetate [extracellular]
   Genes: YALI0E27291g
   Evidence: PMID 14968426
   Note: Reaction included due to bidirectional BLAST with S. cerevisiae gene, added by getModelFromHomology

343. acetate transport (reversible) (y001106_REV_EXP_4)
   0.0305896 prot_Q6C4F1 [cytoplasm] + acetate [extracellular] -> acetate [cytoplasm]
   Genes: YALI0E27291g
   Evidence: PMID 14968426
   Note: Reaction included due to bidirectional BLAST with S. cerevisiae gene, added by getModelFromHomology

344. acetate transport (y001106_EXP_5)
   0.0425212 prot_Q6C1V3 [cytoplasm] + acetate [cytoplasm] -> acetate [extracellular]
   Genes: YALI0F13145g
   Evidence: PMID 14968426
   Note: Reaction included due to bidirectional BLAST with S. cerevisiae gene, added by getModelFromHomology

345. acetate transport (reversible) (y001106_REV_EXP_5)
   0.0425212 prot_Q6C1V3 [cytoplasm] + acetate [extracellular] -> acetate [cytoplasm]
   Genes: YALI0F13145g
   Evidence: PMID 14968426
   Note: Reaction included due to bidirectional BLAST with S. cerevisiae gene, added by getModelFromHomology

346. acetate transport (y001106_EXP_6)
   0.031633 prot_Q6C1H3 [cytoplasm] + acetate [cytoplasm] -> acetate [extracellular]
   Genes: YALI0F16225g
   Evidence: PMID 14968426
   Note: Reaction included due to bidirectional BLAST with S. cerevisiae gene, added by getModelFromHomology

347. acetate transport (reversible) (y001106_REV_EXP_6)
   0.031633 prot_Q6C1H3 [cytoplasm] + acetate [extracellular] -> acetate [cytoplasm]
   Genes: YALI0F16225g
   Evidence: PMID 14968426
   Note: Reaction included due to bidirectional BLAST with S. cerevisiae gene, added by getModelFromHomology

348. acetate transport (y001635)
   acetate [cytoplasm] -> acetate [nucleus]
   Note: Modeling reaction required for intercellular transport, gene unknown

349. acetate transport (reversible) (y001635_REV)
   acetate [nucleus] -> acetate [cytoplasm]
   Note: Modeling reaction required for intercellular transport, gene unknown

350. usage_prot_P59680
   -> prot_P59680  (cytoplasm)
   Genes: YALI0D16357g

351. usage_prot_Q05493
   -> prot_Q05493  (cytoplasm)
   Genes: YALI0E18568g

352. usage_prot_Q12725
   -> prot_Q12725  (cytoplasm)
   Genes: YALI0F05390g

353. usage_prot_Q12726
   -> prot_Q12726  (cytoplasm)
   Genes: YALI0F31075g

354. usage_prot_Q6BZP5
   -> prot_Q6BZP5  (cytoplasm)
   Genes: YALI0F31999g

355. usage_prot_Q6BZQ3
   prot_pool -> prot_Q6BZQ3  (cytoplasm)
   Genes: YALI0F31735g

356. usage_prot_Q6BZS4
   prot_pool -> prot_Q6BZS4  (cytoplasm)
   Genes: YALI0F31273g

357. usage_prot_Q6BZT7
   -> prot_Q6BZT7  (cytoplasm)
   Genes: YALI0F30987g

358. usage_prot_Q6BZU4
   prot_pool -> prot_Q6BZU4  (cytoplasm)
   Genes: YALI0F30833g

359. usage_prot_Q6BZU5
   prot_pool -> prot_Q6BZU5  (cytoplasm)
   Genes: YALI0F30811g

360. D-arabinose 1-dehydrogenase (NAD) (y000320), EC 1.1.1.116
   0.0813353 prot_Q6BZU5 + D-arabinose + NAD -> D-arabinono-1,4-lactone + H+ + NADH  (cytoplasm)
   Genes: YALI0F30811g
   Evidence: PMID 17097644
   KEGG R01574
   Note: Reaction included due to orthology and bidirectional BLAST with S. cerevisiae gene, added by getModelFromHomology

361. D-arabinono-1,4-lactone oxidase (y000319), EC 1.1.3.37
   0.782828 prot_Q6CG88 + D-arabinono-1,4-lactone + oxygen -> dehydro-D-arabinono-1,4-lactone + hydrogen peroxide  (cytoplasm)
   Genes: YALI0A21263g
   Evidence: PMID 10508108
   KEGG R02715
   Note: Reaction included due to orthology and bidirectional BLAST with S. cerevisiae gene, added by getModelFromHomology

362. D-arabinono-1,4-lactone oxidase (reversible) (y000319_REV), EC 1.1.3.37
   0.782828 prot_Q6CG88 + dehydro-D-arabinono-1,4-lactone + hydrogen peroxide -> D-arabinono-1,4-lactone + oxygen  (cytoplasm)
   Genes: YALI0A21263g
   Evidence: PMID 10508108
   KEGG R02715
   Note: Reaction included due to orthology and bidirectional BLAST with S. cerevisiae gene, added by getModelFromHomology

363. usage_prot_Q6BZU8
   prot_pool -> prot_Q6BZU8  (cytoplasm)
   Genes: YALI0F30745g

364. usage_prot_Q6BZV1
   prot_pool -> prot_Q6BZV1  (cytoplasm)
   Genes: YALI0F30679g

365. usage_prot_Q6BZV6
   prot_pool -> prot_Q6BZV6  (cytoplasm)
   Genes: YALI0F30569g

366. adenine transport (y001108_EXP_2)
   0.156868 prot_Q6BZV6 [cytoplasm] + adenine [extracellular] + H+ [extracellular] -> adenine [cytoplasm] + H+ [cytoplasm]
   Genes: YALI0F30569g

367. adenine transport (y001640)
   adenine [cytoplasm] -> adenine [mitochondrion]
   Note: Modeling reaction required for intercellular transport, gene unknown

368. adenine transport (reversible) (y001640_REV)
   adenine [mitochondrion] -> adenine [cytoplasm]
   Note: Modeling reaction required for intercellular transport, gene unknown

369. cytosine transport (y001133_EXP_2)
   0.132652 prot_Q6BZV6 [cytoplasm] + cytosine [extracellular] + H+ [extracellular] -> cytosine [cytoplasm] + H+ [cytoplasm]
   Genes: YALI0F30569g

370. guanine transport (y001176_EXP_2)
   0.403136 prot_Q6BZV6 [cytoplasm] + guanine [extracellular] + H+ [extracellular] -> guanine [cytoplasm] + H+ [cytoplasm]
   Genes: YALI0F30569g
   Note: Reaction included due to orthology with S. cerevisiae gene, added by getModelFromHomology

371. guanine transport (reversible) (y001176_REV_EXP_1)
   7.07859 prot_Q6C9Y3 [cytoplasm] + guanine [cytoplasm] + H+ [cytoplasm] -> guanine [extracellular] + H+ [extracellular]
   Genes: YALI0D07392g
   Note: Reaction included due to orthology with S. cerevisiae gene, added by getModelFromHomology

372. guanine transport (y001176_EXP_1)
   7.07859 prot_Q6C9Y3 [cytoplasm] + guanine [extracellular] + H+ [extracellular] -> guanine [cytoplasm] + H+ [cytoplasm]
   Genes: YALI0D07392g
   Note: Reaction included due to orthology with S. cerevisiae gene, added by getModelFromHomology

373. guanine transport (reversible) (y001176_REV_EXP_2)
   0.403136 prot_Q6BZV6 [cytoplasm] + guanine [cytoplasm] + H+ [cytoplasm] -> guanine [extracellular] + H+ [extracellular]
   Genes: YALI0F30569g
   Note: Reaction included due to orthology with S. cerevisiae gene, added by getModelFromHomology

374. guanine transport (y001819)
   guanine [cytoplasm] -> guanine [mitochondrion]
   Note: Modeling reaction required for intercellular transport, gene unknown

375. guanine transport (reversible) (y001819_REV)
   guanine [mitochondrion] -> guanine [cytoplasm]
   Note: Modeling reaction required for intercellular transport, gene unknown

376. usage_prot_Q6BZW0
   prot_pool -> prot_Q6BZW0  (cytoplasm)
   Genes: YALI0F30481g

377. usage_prot_Q6BZW6
   prot_pool -> prot_Q6BZW6  (cytoplasm)
   Genes: YALI0F30349g

378. usage_prot_Q6BZX6
   prot_pool -> prot_Q6BZX6  (cytoplasm)
   Genes: YALI0F30129g

379. usage_prot_Q6BZX9
   prot_pool -> prot_Q6BZX9  (cytoplasm)
   Genes: YALI0F30063g

380. L-asparagine transport (y001187)
   41.1436 prot_Q6BZX9 [cytoplasm] + H+ [vacuole] + L-asparagine [cytoplasm] -> H+ [cytoplasm] + L-asparagine [vacuole]
   Genes: YALI0F30063g
   Evidence: PMID 11274162
   Note: Reaction included due to orthology and bidirectional BLAST with S. cerevisiae gene, added by getModelFromHomology

381. L-glutamine transport (y001197)
   8.57805 prot_Q6BZX9 [cytoplasm] + H+ [vacuole] + L-glutamine [cytoplasm] -> H+ [cytoplasm] + L-glutamine [vacuole]
   Genes: YALI0F30063g
   Evidence: PMID 11274162
   Note: Reaction included due to orthology and bidirectional BLAST with S. cerevisiae gene, added by getModelFromHomology

382. L-leucine transport, vacuoluar (y001209)
   40.3104 prot_Q6BZX9 [cytoplasm] + H+ [vacuole] + L-leucine [cytoplasm] -> H+ [cytoplasm] + L-leucine [vacuole]
   Genes: YALI0F30063g
   Evidence: PMID 11274162
   Note: Reaction included due to orthology and bidirectional BLAST with S. cerevisiae gene, added by getModelFromHomology

383. L-tyrosine transport (y001221)
   40.0899 prot_Q6BZX9 [cytoplasm] + H+ [vacuole] + L-tyrosine [cytoplasm] -> H+ [cytoplasm] + L-tyrosine [vacuole]
   Genes: YALI0F30063g
   Evidence: PMID 15572352
   Note: Reaction included due to orthology and bidirectional BLAST with S. cerevisiae gene, added by getModelFromHomology

384. usage_prot_Q6BZY1
   prot_pool -> prot_Q6BZY1  (cytoplasm)
   Genes: YALI0F30019g

385. usage_prot_Q6BZY3
   prot_pool -> prot_Q6BZY3  (cytoplasm)
   Genes: YALI0F29975g

386. usage_prot_Q6BZY8
   prot_pool -> prot_Q6BZY8  (cytoplasm)
   Genes: YALI0F29843g

387. usage_prot_Q6BZZ9
   prot_pool -> prot_Q6BZZ9  (cytoplasm)
   Genes: YALI0F29337g

388. usage_prot_Q6C009
   prot_pool -> prot_Q6C009  (cytoplasm)
   Genes: YALI0F28765g

389. usage_prot_Q6C012
   prot_pool -> prot_Q6C012  (cytoplasm)
   Genes: YALI0F28655g

390. usage_prot_Q6C025
   prot_pool -> prot_Q6C025  (cytoplasm)
   Genes: YALI0F28369g

391. nicotinate transport (y001235_EXP_12)
   284.697 prot_Q6C025 [cytoplasm] + nicotinate [extracellular] -> nicotinate [cytoplasm]
   Genes: YALI0F28369g
   Evidence: PMID 10869563
   Note: Reaction curated in iYali4.0

392. nicotinate transport (reversible) (y001235_REV_EXP_1)
   65.7786 prot_Q6C0W8 [cytoplasm] + nicotinate [cytoplasm] -> nicotinate [extracellular]
   Genes: YALI0F21109g
   Evidence: PMID 10869563
   Note: Reaction curated in iYali4.0

393. nicotinate transport (y001235_EXP_1)
   65.7786 prot_Q6C0W8 [cytoplasm] + nicotinate [extracellular] -> nicotinate [cytoplasm]
   Genes: YALI0F21109g
   Evidence: PMID 10869563
   Note: Reaction curated in iYali4.0

394. nicotinate transport (reversible) (y001235_REV_EXP_10)
   310.292 prot_Q6C574 [cytoplasm] + nicotinate [cytoplasm] -> nicotinate [extracellular]
   Genes: YALI0E20471g
   Evidence: PMID 10869563
   Note: Reaction curated in iYali4.0

395. nicotinate transport (y001235_EXP_10)
   310.292 prot_Q6C574 [cytoplasm] + nicotinate [extracellular] -> nicotinate [cytoplasm]
   Genes: YALI0E20471g
   Evidence: PMID 10869563
   Note: Reaction curated in iYali4.0

396. nicotinate transport (reversible) (y001235_REV_EXP_11)
   1278.75 prot_Q6C2Q4 [cytoplasm] + nicotinate [cytoplasm] -> nicotinate [extracellular]
   Genes: YALI0F05984g
   Evidence: PMID 10869563
   Note: Reaction curated in iYali4.0

397. nicotinate transport (y001235_EXP_11)
   1278.75 prot_Q6C2Q4 [cytoplasm] + nicotinate [extracellular] -> nicotinate [cytoplasm]
   Genes: YALI0F05984g
   Evidence: PMID 10869563
   Note: Reaction curated in iYali4.0

398. nicotinate transport (reversible) (y001235_REV_EXP_12)
   284.697 prot_Q6C025 [cytoplasm] + nicotinate [cytoplasm] -> nicotinate [extracellular]
   Genes: YALI0F28369g
   Evidence: PMID 10869563
   Note: Reaction curated in iYali4.0

399. nicotinate transport (y001235_EXP_2)
   61.2067 prot_Q6C4F3 [cytoplasm] + nicotinate [extracellular] -> nicotinate [cytoplasm]
   Genes: YALI0E27247g
   Evidence: PMID 10869563
   Note: Reaction curated in iYali4.0

400. nicotinate transport (reversible) (y001235_REV_EXP_2)
   61.2067 prot_Q6C4F3 [cytoplasm] + nicotinate [cytoplasm] -> nicotinate [extracellular]
   Genes: YALI0E27247g
   Evidence: PMID 10869563
   Note: Reaction curated in iYali4.0

401. nicotinate transport (y001235_EXP_3)
   321.004 prot_Q6C137 [cytoplasm] + nicotinate [extracellular] -> nicotinate [cytoplasm]
   Genes: YALI0F19536g
   Evidence: PMID 10869563
   Note: Reaction curated in iYali4.0

402. nicotinate transport (reversible) (y001235_REV_EXP_3)
   321.004 prot_Q6C137 [cytoplasm] + nicotinate [cytoplasm] -> nicotinate [extracellular]
   Genes: YALI0F19536g
   Evidence: PMID 10869563
   Note: Reaction curated in iYali4.0

403. nicotinate transport (y001235_EXP_4)
   50.7239 prot_Q6CCK8 [cytoplasm] + nicotinate [extracellular] -> nicotinate [cytoplasm]
   Genes: YALI0C08569g
   Evidence: PMID 10869563
   Note: Reaction curated in iYali4.0

404. nicotinate transport (reversible) (y001235_REV_EXP_4)
   50.7239 prot_Q6CCK8 [cytoplasm] + nicotinate [cytoplasm] -> nicotinate [extracellular]
   Genes: YALI0C08569g
   Evidence: PMID 10869563
   Note: Reaction curated in iYali4.0

405. nicotinate transport (y001235_EXP_5)
   109.583 prot_Q6C9M0 [cytoplasm] + nicotinate [extracellular] -> nicotinate [cytoplasm]
   Genes: YALI0D10043g
   Evidence: PMID 10869563
   Note: Reaction curated in iYali4.0

406. nicotinate transport (reversible) (y001235_REV_EXP_5)
   109.583 prot_Q6C9M0 [cytoplasm] + nicotinate [cytoplasm] -> nicotinate [extracellular]
   Genes: YALI0D10043g
   Evidence: PMID 10869563
   Note: Reaction curated in iYali4.0

407. nicotinate transport (y001235_EXP_6)
   1284.48 prot_Q6C031 [cytoplasm] + nicotinate [extracellular] -> nicotinate [cytoplasm]
   Genes: YALI0F28193g
   Evidence: PMID 10869563
   Note: Reaction curated in iYali4.0

408. nicotinate transport (reversible) (y001235_REV_EXP_6)
   1284.48 prot_Q6C031 [cytoplasm] + nicotinate [cytoplasm] -> nicotinate [extracellular]
   Genes: YALI0F28193g
   Evidence: PMID 10869563
   Note: Reaction curated in iYali4.0

409. nicotinate transport (y001235_EXP_7)
   6.61192 prot_Q6C581 [cytoplasm] + nicotinate [extracellular] -> nicotinate [cytoplasm]
   Genes: YALI0E20273g
   Evidence: PMID 10869563
   Note: Reaction curated in iYali4.0

410. nicotinate transport (reversible) (y001235_REV_EXP_7)
   6.61192 prot_Q6C581 [cytoplasm] + nicotinate [cytoplasm] -> nicotinate [extracellular]
   Genes: YALI0E20273g
   Evidence: PMID 10869563
   Note: Reaction curated in iYali4.0

411. nicotinate transport (y001235_EXP_8)
   60.6516 prot_Q6C9D4 [cytoplasm] + nicotinate [extracellular] -> nicotinate [cytoplasm]
   Genes: YALI0D12100g
   Evidence: PMID 10869563
   Note: Reaction curated in iYali4.0

412. nicotinate transport (reversible) (y001235_REV_EXP_8)
   60.6516 prot_Q6C9D4 [cytoplasm] + nicotinate [cytoplasm] -> nicotinate [extracellular]
   Genes: YALI0D12100g
   Evidence: PMID 10869563
   Note: Reaction curated in iYali4.0

413. nicotinate transport (y001235_EXP_9)
   191.139 prot_Q6CD90 [cytoplasm] + nicotinate [extracellular] -> nicotinate [cytoplasm]
   Genes: YALI0C02783g
   Evidence: PMID 10869563
   Note: Reaction curated in iYali4.0

414. nicotinate transport (reversible) (y001235_REV_EXP_9)
   191.139 prot_Q6CD90 [cytoplasm] + nicotinate [cytoplasm] -> nicotinate [extracellular]
   Genes: YALI0C02783g
   Evidence: PMID 10869563
   Note: Reaction curated in iYali4.0

415. usage_prot_Q6C031
   prot_pool -> prot_Q6C031  (cytoplasm)
   Genes: YALI0F28193g

416. usage_prot_Q6C045
   prot_pool -> prot_Q6C045  (cytoplasm)
   Genes: YALI0F27885g

417. usage_prot_Q6C055
   prot_pool -> prot_Q6C055  (cytoplasm)
   Genes: YALI0F27665g

418. usage_prot_Q6C071
   prot_pool -> prot_Q6C071  (cytoplasm)
   Genes: YALI0F27313g

419. usage_prot_Q6C074
   -> prot_Q6C074  (cytoplasm)
   Genes: YALI0F27247g

420. usage_prot_Q6C090
   prot_pool -> prot_Q6C090  (cytoplasm)
   Genes: YALI0F26785g

421. 5'-nucleotidase (GMP) (y001619)
   0.480847 prot_Q6C090 + GMP + H2O -> guanosine + phosphate  (cytoplasm)
   Genes: YALI0F26785g
   Evidence: PMID 23670538
   Note: Reaction included due to orthology with S. cerevisiae gene, added by getModelFromHomology

422. lysoPA phosphatase, cytoplasm (y103240)
   1-acyl-sn-glycerol 3-phosphate + 0.0105005 prot_Q6C090 + H2O -> 1-monoglyceride + phosphate  (cytoplasm)
   Genes: YALI0F26785g
   Evidence: PMID 22345606
   Note: Reaction included due to bidirectional BLAST with S. cerevisiae gene, collapsed lipid metabolism

423. usage_prot_Q6C097
   -> prot_Q6C097  (cytoplasm)
   Genes: YALI0F26609g

424. usage_prot_Q6C098
   prot_pool -> prot_Q6C098  (cytoplasm)
   Genes: YALI0F26587g

425. usage_prot_Q6C0A1
   prot_pool -> prot_Q6C0A1  (cytoplasm)
   Genes: YALI0F26521g

426. usage_prot_Q6C0A4
   prot_pool -> prot_Q6C0A4  (cytoplasm)
   Genes: YALI0F26455g

427. usage_prot_Q6C0A5
   prot_pool -> prot_Q6C0A5  (cytoplasm)
   Genes: YALI0F26433g

428. usage_prot_Q6C0B0
   prot_pool -> prot_Q6C0B0  (cytoplasm)
   Genes: YALI0F26323g

429. citrate transport (y001126)
   1.10089 prot_Q6C0B0 [cytoplasm] + (S)-malate [mitochondrion] + citrate [cytoplasm] -> (S)-malate [cytoplasm] + citrate [mitochondrion]
   Genes: YALI0F26323g
   Note: Reaction included due to orthology and bidirectional BLAST with S. cerevisiae gene, added by getModelFromHomology

430. citrate transport (reversible) (y001126_REV)
   0.110089 prot_Q6C0B0 [cytoplasm] + (S)-malate [cytoplasm] + citrate [mitochondrion] -> (S)-malate [mitochondrion] + citrate [cytoplasm]
   Genes: YALI0F26323g
   Note: Reaction included due to orthology and bidirectional BLAST with S. cerevisiae gene, added by getModelFromHomology

431. AKG transporter, mitochonrial (reversible) (y001112_REV)
   0.00901439 prot_Q6CF30 [cytoplasm] + 2-oxoglutarate [mitochondrion] + citrate [cytoplasm] -> 2-oxoglutarate [cytoplasm] + citrate [mitochondrion]
   Genes: YALI0B10736g
   Evidence: PMID 20371607
   Note: Reaction included due to orthology and bidirectional BLAST with S. cerevisiae gene, added by getModelFromHomology

432. taurine dioxygenase (y001029), EC 1.14.11.-
   0.166016 prot_Q6C0P5 + 2-oxoglutarate + oxygen + taurine -> aminoacetaldehyde + carbon dioxide + H+ + succinate + sulphite  (cytoplasm)
   Genes: YALI0F22825g
   Evidence: PMID 10482536
   Note: Reaction included due to orthology and bidirectional BLAST with S. cerevisiae gene, added by getModelFromHomology

433. succinate transport (y001264)
   1.14219 prot_Q6CBU1 [cytoplasm] + phosphate [mitochondrion] + succinate [cytoplasm] -> phosphate [cytoplasm] + succinate [mitochondrion]
   Genes: YALI0C15488g
   Note: Reaction included due to orthology and bidirectional BLAST with S. cerevisiae gene, added by getModelFromHomology

434. succinate-fumarate transport (y001265)
   0.414664 prot_Q6C3I0 [cytoplasm] + fumarate [mitochondrion] + succinate [cytoplasm] -> fumarate [cytoplasm] + succinate [mitochondrion]
   Genes: YALI0E34672g
   Evidence: PMID 9395087
   Note: Reaction included due to orthology and bidirectional BLAST with S. cerevisiae gene, added by getModelFromHomology

435. formate transport (reversible) (y001796_REV)
   fumarate [cytoplasm] -> fumarate [extracellular]
   Note: Modeling reaction required for intercellular transport, gene unknown

436. formate transport (y001796)
   fumarate [extracellular] -> fumarate [cytoplasm]
   Note: Modeling reaction required for intercellular transport, gene unknown

437. fumarate(2-) exchange (y001798_EXP_1)
   0.938748 prot_Q6C3Q6 [cytoplasm] + fumarate [extracellular] ->
   Genes: YALI0E32901g
   Note: Modeling reaction

438. fumarate(2-) exchange (y001798_EXP_2)
   0.297269 prot_Q6CBU1 [cytoplasm] + fumarate [extracellular] ->
   Genes: YALI0C15488g
   Note: Modeling reaction

439. succinate transport (reversible) (y002057_REV)
   1.14219 prot_Q6CBU1 [cytoplasm] + succinate [cytoplasm] -> succinate [extracellular]
   Genes: YALI0C15488g
   Note: Modeling reaction required for intercellular transport, gene unknown

440. succinate transport (y002057)
   1.14219 prot_Q6CBU1 [cytoplasm] + succinate [extracellular] -> succinate [cytoplasm]
   Genes: YALI0C15488g
   Note: Modeling reaction required for intercellular transport, gene unknown

441. sulfite transport (y001267)
   6.70155 prot_Q6C4S2 [cytoplasm] + sulphite [cytoplasm] -> sulphite [extracellular]
   Genes: YALI0E24167g
   Evidence: PMID 10870099
   Note: Reaction included due to orthology with S. cerevisiae gene, added by getModelFromHomology

442. 2-oxoadipate and 2-oxoglutarate transport (y001099)
   0.730034 prot_Q6CAH9 [cytoplasm] + 2-oxoadipic acid [mitochondrion] + 2-oxoglutarate [cytoplasm] -> 2-oxoadipic acid [cytoplasm] + 2-oxoglutarate [mitochondrion]
   Genes: YALI0D02629g
   Evidence: PMID 16844075, 11013234
   Note: Reaction included due to orthology and bidirectional BLAST with S. cerevisiae gene, added by getModelFromHomology

443. 2-oxoadipate and 2-oxoglutarate transport (reversible) (y001099_REV)
   7.30034 prot_Q6CAH9 [cytoplasm] + 2-oxoadipic acid [cytoplasm] + 2-oxoglutarate [mitochondrion] -> 2-oxoadipic acid [mitochondrion] + 2-oxoglutarate [cytoplasm]
   Genes: YALI0D02629g
   Evidence: PMID 16844075, 11013234
   Note: Reaction included due to orthology and bidirectional BLAST with S. cerevisiae gene, added by getModelFromHomology

444. AKG transporter, mitochonrial (y001112)
   0.00901439 prot_Q6CF30 [cytoplasm] + 2-oxoglutarate [cytoplasm] + citrate [mitochondrion] -> 2-oxoglutarate [mitochondrion] + citrate [cytoplasm]
   Genes: YALI0B10736g
   Evidence: PMID 20371607
   Note: Reaction included due to orthology and bidirectional BLAST with S. cerevisiae gene, added by getModelFromHomology

445. oxoglutarate/malate exchange (y002132)
   4.11535 prot_Q6CAH9 [cytoplasm] + (S)-malate [cytoplasm] + 2-oxoglutarate [mitochondrion] -> (S)-malate [mitochondrion] + 2-oxoglutarate [cytoplasm]
   Genes: YALI0D02629g
   Evidence: PMID 16844075
   Note: Reaction included due to orthology and bidirectional BLAST with S. cerevisiae gene, added by getModelFromHomology

446. 2-oxoglutarate transport (y001587)
   2-oxoglutarate [cytoplasm] -> 2-oxoglutarate [nucleus]
   Note: Modeling reaction required for intercellular transport, gene unknown

447. 2-oxoglutarate transport (reversible) (y001587_REV)
   2-oxoglutarate [nucleus] -> 2-oxoglutarate [cytoplasm]
   Note: Modeling reaction required for intercellular transport, gene unknown

448. 2-oxoglutarate transport (reversible) (y001588_REV)
   2-oxoglutarate [cytoplasm] -> 2-oxoglutarate [extracellular]
   Note: Modeling reaction required for intercellular transport, gene unknown

449. 2-oxoglutarate transport (y001588)
   2-oxoglutarate [extracellular] -> 2-oxoglutarate [cytoplasm]
   Note: Modeling reaction required for intercellular transport, gene unknown

450. AKG transporter, peroxisome (y001647)
   2-oxoglutarate [cytoplasm] -> 2-oxoglutarate [peroxisome]
   Note: Modeling reaction required for intercellular transport, gene unknown

451. AKG transporter, peroxisome (reversible) (y001647_REV)
   2-oxoglutarate [peroxisome] -> 2-oxoglutarate [cytoplasm]
   Note: Modeling reaction required for intercellular transport, gene unknown

452. alpha-ketoglutarate/malate transporter (y001652)
   (S)-malate [extracellular] + 2-oxoglutarate [cytoplasm] -> (S)-malate [cytoplasm] + 2-oxoglutarate [extracellular]
   Note: Modeling reaction required for intercellular transport, gene unknown

453. malate transport (y001226)
   0.0025796 prot_Q6CFV5 [cytoplasm] + (S)-malate [cytoplasm] + phosphate [mitochondrion] -> (S)-malate [mitochondrion] + phosphate [cytoplasm]
   Genes: YALI0B03344g
   Note: Reaction included due to orthology and bidirectional BLAST with S. cerevisiae gene, added by getModelFromHomology

454. alpha-ketoglutarate/malate transporter (reversible) (y001652_REV)
   (S)-malate [cytoplasm] + 2-oxoglutarate [extracellular] -> (S)-malate [extracellular] + 2-oxoglutarate [cytoplasm]
   Note: Modeling reaction required for intercellular transport, gene unknown

455. L-malate transport (y001901_EXP_1)
   1.94797 prot_Q6C3Q6 [cytoplasm] + (S)-malate [extracellular] -> (S)-malate [cytoplasm]
   Genes: YALI0E32901g
   Note: Modeling reaction required for intercellular transport, gene unknown

456. L-malate transport (reversible) (y001901_REV_EXP_1)
   1.94797 prot_Q6C3Q6 [cytoplasm] + (S)-malate [cytoplasm] -> (S)-malate [extracellular]
   Genes: YALI0E32901g
   Note: Modeling reaction required for intercellular transport, gene unknown

457. L-malate transport (y001901_EXP_2)
   0.817144 prot_Q6CBU1 [cytoplasm] + (S)-malate [extracellular] -> (S)-malate [cytoplasm]
   Genes: YALI0C15488g
   Note: Modeling reaction required for intercellular transport, gene unknown

458. L-malate transport (reversible) (y001901_REV_EXP_2)
   0.817144 prot_Q6CBU1 [cytoplasm] + (S)-malate [cytoplasm] -> (S)-malate [extracellular]
   Genes: YALI0C15488g
   Note: Modeling reaction required for intercellular transport, gene unknown

459. malate/oxaloacetate shuttle (reversible) (y001930_REV)
   (S)-malate [cytoplasm] + oxaloacetate [peroxisome] -> (S)-malate [peroxisome] + oxaloacetate [cytoplasm]
   Note: Modeling reaction required for intercellular transport, gene unknown

460. malate/oxaloacetate shuttle (y001930)
   (S)-malate [peroxisome] + oxaloacetate [cytoplasm] -> (S)-malate [cytoplasm] + oxaloacetate [peroxisome]
   Note: Modeling reaction required for intercellular transport, gene unknown

461. oxaloacetate transport (y001239)
   0.775158 prot_Q6C737 [cytoplasm] + H+ [cytoplasm] + oxaloacetate [cytoplasm] -> H+ [mitochondrion] + oxaloacetate [mitochondrion]
   Genes: YALI0E04048g
   Note: Reaction included due to orthology and bidirectional BLAST with S. cerevisiae gene, added by getModelFromHomology

462. oxaloacetate transport (y001988)
   oxaloacetate [cytoplasm] -> oxaloacetate [extracellular]
   Note: Modeling reaction required for intercellular transport, gene unknown

463. oxaloacetate transport (reversible) (y001988_REV)
   oxaloacetate [extracellular] -> oxaloacetate [cytoplasm]
   Note: Modeling reaction required for intercellular transport, gene unknown

464. citrate transport (y001127)
   1.10089 prot_Q6C0B0 [cytoplasm] + citrate [cytoplasm] + phosphoenolpyruvate [mitochondrion] -> citrate [mitochondrion] + phosphoenolpyruvate [cytoplasm]
   Genes: YALI0F26323g
   Note: Reaction included due to orthology and bidirectional BLAST with S. cerevisiae gene, added by getModelFromHomology

465. citrate transport (reversible) (y001127_REV)
   1.10089 prot_Q6C0B0 [cytoplasm] + citrate [mitochondrion] + phosphoenolpyruvate [cytoplasm] -> citrate [cytoplasm] + phosphoenolpyruvate [mitochondrion]
   Genes: YALI0F26323g
   Note: Reaction included due to orthology and bidirectional BLAST with S. cerevisiae gene, added by getModelFromHomology

466. citrate transport (y001128)
   1.10089 prot_Q6C0B0 [cytoplasm] + citrate [cytoplasm] + isocitrate [mitochondrion] -> citrate [mitochondrion] + isocitrate [cytoplasm]
   Genes: YALI0F26323g
   Note: Reaction included due to orthology and bidirectional BLAST with S. cerevisiae gene, added by getModelFromHomology

467. citrate transport (reversible) (y001128_REV)
   1.10089 prot_Q6C0B0 [cytoplasm] + citrate [mitochondrion] + isocitrate [cytoplasm] -> citrate [cytoplasm] + isocitrate [mitochondrion]
   Genes: YALI0F26323g
   Note: Reaction included due to orthology and bidirectional BLAST with S. cerevisiae gene, added by getModelFromHomology

468. citrate transport (reversible) (y001686_REV)
   citrate [cytoplasm] -> citrate [extracellular]
   Note: Modeling reaction required for intercellular transport, gene unknown

469. citrate transport (y001686)
   citrate [extracellular] -> citrate [cytoplasm]
   Note: Modeling reaction required for intercellular transport, gene unknown

470. usage_prot_Q6C0B4
   prot_pool -> prot_Q6C0B4  (cytoplasm)
   Genes: YALI0F26191g

471. usage_prot_Q6C0B7
   prot_pool -> prot_Q6C0B7  (cytoplasm)
   Genes: YALI0F26125g

472. usage_prot_Q6C0C8
   prot_pool -> prot_Q6C0C8  (cytoplasm)
   Genes: YALI0F25817g

473. usage_prot_Q6C0C9
   prot_pool -> prot_Q6C0C9  (cytoplasm)
   Genes: YALI0F25795g

474. usage_prot_Q6C0D6
   prot_pool -> prot_Q6C0D6  (cytoplasm)
   Genes: YALI0F25641g

475. usage_prot_Q6C0G0
   prot_pool -> prot_Q6C0G0  (cytoplasm)
   Genes: YALI0F25047g

476. usage_prot_Q6C0G5
   -> prot_Q6C0G5  (cytoplasm)
   Genes: YALI0F24937g

477. usage_prot_Q6C0G7
   prot_pool -> prot_Q6C0G7  (cytoplasm)
   Genes: YALI0F24893g

478. usage_prot_Q6C0H4
   prot_pool -> prot_Q6C0H4  (cytoplasm)
   Genes: YALI0F24673g

479. usage_prot_Q6C0I1
   prot_pool -> prot_Q6C0I1  (cytoplasm)
   Genes: YALI0F24475g

480. usage_prot_Q6C0K3
   prot_pool -> prot_Q6C0K3  (cytoplasm)
   Genes: YALI0F23947g

481. usage_prot_Q6C0K5
   prot_pool -> prot_Q6C0K5  (cytoplasm)
   Genes: YALI0F23903g

482. inositol transport (y001177)
   4.25117 prot_Q6C0K5 [cytoplasm] + H+ [extracellular] + myo-inositol [extracellular] -> H+ [cytoplasm] + myo-inositol [cytoplasm]
   Genes: YALI0F23903g
   Note: Reaction included due to orthology and bidirectional BLAST with S. cerevisiae gene, added by getModelFromHomology

483. myo-inositol transport, cytoplasm-ER membrane (y003546)
   myo-inositol [cytoplasm] -> myo-inositol [endoplasmic reticulum membrane]
   Note: Modeling reaction required for intercellular transport, gene unknown

484. myo-inositol transport, cytoplasm-ER membrane (reversible) (y003546_REV)
   myo-inositol [endoplasmic reticulum membrane] -> myo-inositol [cytoplasm]
   Note: Modeling reaction required for intercellular transport, gene unknown

485. usage_prot_Q6C0K8
   prot_pool -> prot_Q6C0K8  (cytoplasm)
   Genes: YALI0F23837g

486. usage_prot_Q6C0L1
   prot_pool -> prot_Q6C0L1  (cytoplasm)
   Genes: YALI0F23749g

487. usage_prot_Q6C0L2
   -> prot_Q6C0L2  (cytoplasm)
   Genes: YALI0F23727g

488. usage_prot_Q6C0L8
   prot_pool -> prot_Q6C0L8  (cytoplasm)
   Genes: YALI0F23573g

489. usage_prot_Q6C0M3
   prot_pool -> prot_Q6C0M3  (cytoplasm)
   Genes: YALI0F23463g

490. usage_prot_Q6C0M4
   -> prot_Q6C0M4  (cytoplasm)
   Genes: YALI0F23441g

491. usage_prot_Q6C0N2
   prot_pool -> prot_Q6C0N2  (cytoplasm)
   Genes: YALI0F23243g

492. usage_prot_Q6C0N3
   prot_pool -> prot_Q6C0N3  (cytoplasm)
   Genes: YALI0F23221g

493. usage_prot_Q6C0P5
   prot_pool -> prot_Q6C0P5  (cytoplasm)
   Genes: YALI0F22825g

494. usage_prot_Q6C0P7
   prot_pool -> prot_Q6C0P7  (cytoplasm)
   Genes: YALI0F22781g

495. usage_prot_Q6C0Q5
   prot_pool -> prot_Q6C0Q5  (cytoplasm)
   Genes: YALI0F22605g

496. usage_prot_Q6C0Q9
   prot_pool -> prot_Q6C0Q9  (cytoplasm)
   Genes: YALI0F22517g

497. usage_prot_Q6C0S5
   prot_pool -> prot_Q6C0S5  (cytoplasm)
   Genes: YALI0F22121g

498. usage_prot_Q6C0U0
   -> prot_Q6C0U0  (cytoplasm)
   Genes: YALI0F21791g

499. GDP-mannose antiport (y001165)
   22.4799 prot_Q6C0U0 [cytoplasm] + GDP-alpha-D-mannose [cytoplasm] + GMP [Golgi] -> GDP-alpha-D-mannose [Golgi] + GMP [cytoplasm]
   Genes: YALI0F21791g
   Evidence: PMID 9395539
   Note: Reaction included due to bidirectional BLAST with S. cerevisiae gene, added by getModelFromHomology

500. GDP-alpha-D-mannose transport (reversible) (y001803_REV)
   GDP-alpha-D-mannose [Golgi] -> GDP-alpha-D-mannose [cytoplasm]
   Note: Modeling reaction required for intercellular transport, gene unknown

501. GDP-alpha-D-mannose transport (y001803)
   GDP-alpha-D-mannose [cytoplasm] -> GDP-alpha-D-mannose [Golgi]
   Note: Modeling reaction required for intercellular transport, gene unknown

502. usage_prot_Q6C0W3
   prot_pool -> prot_Q6C0W3  (cytoplasm)
   Genes: YALI0F21219g

503. glutathione peroxidase, mitochondria (y000484)
   1.15137 prot_Q6C0W3 [cytoplasm] + 2 glutathione [mitochondrion] + hydrogen peroxide [mitochondrion] -> glutathione disulfide [mitochondrion] + 2 H2O [mitochondrion]
   Genes: YALI0F21219g
   Evidence: PMID 12138088
   KEGG R00274
   Note: Reaction included due to orthology with S. cerevisiae gene, added by getModelFromHomology

504. glutathione peroxidase, mitochondria (reversible) (y000484_REV)
   0.381613 prot_Q6C0W3 [cytoplasm] + glutathione disulfide [mitochondrion] + 2 H2O [mitochondrion] -> 2 glutathione [mitochondrion] + hydrogen peroxide [mitochondrion]
   Genes: YALI0F21219g
   Evidence: PMID 12138088
   KEGG R00274
   Note: Reaction included due to orthology with S. cerevisiae gene, added by getModelFromHomology

505. usage_prot_Q6C0W4
   prot_pool -> prot_Q6C0W4  (cytoplasm)
   Genes: YALI0F21197g

506. usage_prot_Q6C0W8
   prot_pool -> prot_Q6C0W8  (cytoplasm)
   Genes: YALI0F21109g

507. usage_prot_Q6C0X8
   prot_pool -> prot_Q6C0X8  (cytoplasm)
   Genes: YALI0F20900g

508. usage_prot_Q6C0Y3
   prot_pool -> prot_Q6C0Y3  (cytoplasm)
   Genes: YALI0F20790g

509. usage_prot_Q6C0Y7
   prot_pool -> prot_Q6C0Y7  (cytoplasm)
   Genes: YALI0F20702g

510. usage_prot_Q6C0Z3
   -> prot_Q6C0Z3  (cytoplasm)
   Genes: YALI0F20570g

511. usage_prot_Q6C0Z6
   -> prot_Q6C0Z6  (cytoplasm)
   Genes: YALI0F20504g

512. usage_prot_Q6C104
   prot_pool -> prot_Q6C104  (cytoplasm)
   Genes: YALI0F20328g

513. usage_prot_Q6C105
   -> prot_Q6C105  (cytoplasm)
   Genes: YALI0F20306g

514. usage_prot_Q6C107
   -> prot_Q6C107  (cytoplasm)
   Genes: YALI0F20262g

515. thiamine diphosphate transport (y001269)
   0.697053 prot_Q6C107 [cytoplasm] + TDP [cytoplasm] -> TDP [mitochondrion]
   Genes: YALI0F20262g
   Evidence: PMID 12411483
   Note: Reaction included due to orthology with S. cerevisiae gene, added by getModelFromHomology

516. usage_prot_Q6C109
   prot_pool -> prot_Q6C109  (cytoplasm)
   Genes: YALI0F20218g

517. usage_prot_Q6C120
   prot_pool -> prot_Q6C120  (cytoplasm)
   Genes: YALI0F19910g

518. usage_prot_Q6C122
   prot_pool -> prot_Q6C122  (cytoplasm)
   Genes: YALI0F19866g

519. glycine transport (y001173_EXP_10)
   7.6526 prot_Q6C122 [cytoplasm] + H+ [extracellular] + L-glycine [extracellular] -> H+ [cytoplasm] + L-glycine [cytoplasm]
   Genes: YALI0F19866g
   Evidence: PMID 9573211
   Note: Reaction included due to orthology and bidirectional BLAST with S. cerevisiae gene, added by getModelFromHomology

520. glycine transport (reversible) (y001173_REV_EXP_1)
   6.26065 prot_Q6CF79 [cytoplasm] + H+ [cytoplasm] + L-glycine [cytoplasm] -> H+ [extracellular] + L-glycine [extracellular]
   Genes: YALI0B09537g
   Evidence: PMID 9573211
   Note: Reaction included due to orthology and bidirectional BLAST with S. cerevisiae gene, added by getModelFromHomology